One subsystem of AGORA2 uncultured Clostridium sp ERR1022385, a genome-scale metabolic model of uncultured Clostridium sp ERR1022385, version 2.01: 4 reactions and 16 genes.

1. Fumarylacetoacetase, EC 3.7.1.2
   4-fumarylacetoacetate(2-) + H2O → Acetoacetate + Fumarate + H+  (cytosol)
   Genes: uncultured_Clostridium_sp_ERR1022385.RAST.CDS.694
   Rhea 10247; KEGG R01364; MetaNetX MNXR99706

2. prephenate dehydrogenase, EC 1.3.1.12
   NAD+ + Prephenate → 3-(4-hydroxyphenyl)pyruvate + CO2 + NADH  (cytosol)
   Genes: uncultured_Clostridium_sp_ERR1022385.RAST.CDS.5323 or (uncultured_Clostridium_sp_ERR1022385.RAST.CDS.5322 or uncultured_Clostridium_sp_ERR1022385.RAST.CDS.3878) or uncultured_Clostridium_sp_ERR1022385.RAST.CDS.3879
   MetaNetX MNXR4402

3. Tyrosine Transaminase, EC 2.6.1.1, 2.6.1.5, 2.6.1.57, 2.6.1.9
   2-Oxoglutarate + L-tyrosine ⇌ 3-(4-hydroxyphenyl)pyruvate + L-glutamate  (cytosol)
   Genes: (uncultured_Clostridium_sp_ERR1022385.RAST.CDS.678 or uncultured_Clostridium_sp_ERR1022385.RAST.CDS.4531) or (uncultured_Clostridium_sp_ERR1022385.RAST.CDS.4531 or uncultured_Clostridium_sp_ERR1022385.RAST.CDS.678) or (uncultured_Clostridium_sp_ERR1022385.RAST.CDS.6364 or uncultured_Clostridium_sp_ERR1022385.RAST.CDS.1319) or (uncultured_Clostridium_sp_ERR1022385.RAST.CDS.4856 or uncultured_Clostridium_sp_ERR1022385.RAST.CDS.1904 or uncultured_Clostridium_sp_ERR1022385.RAST.CDS.1846 or uncultured_Clostridium_sp_ERR1022385.RAST.CDS.678 or uncultured_Clostridium_sp_ERR1022385.RAST.CDS.4531 or uncultured_Clostridium_sp_ERR1022385.RAST.CDS.1666 or uncultured_Clostridium_sp_ERR1022385.RAST.CDS.2834 or uncultured_Clostridium_sp_ERR1022385.RAST.CDS.6576 or uncultured_Clostridium_sp_ERR1022385.RAST.CDS.2062)
   KEGG R00734; MetaNetX MNXR105000

4. PrephenateNADP+ oxidoreductase(decarboxylating), EC 1.3.1.13
   NADP+ + Prephenate → 3-(4-hydroxyphenyl)pyruvate + CO2 + NADPH  (cytosol)
   Genes: uncultured_Clostridium_sp_ERR1022385.RAST.CDS.5323 or uncultured_Clostridium_sp_ERR1022385.RAST.CDS.3879
   MetaNetX MNXR4403

Subsystem: Tyrosine metabolism